# Cardiolipin Biosynthesis CL(14:0/15:0/20:4(8Z,11Z,14Z,17Z)/22:0) (SMP0096518, PW097541)

Organism: Drosophila melanogaster
Category: Metabolic

## Summary
Cardiolipin (CL) is an important component of the inner mitochondrial membrane where it constitutes about 20% of the total lipid composition. It is essential for the optimal function of numerous enzymes that are involved in mitochondrial energy metabolism (Wikipedia). Cardiolipin biosynthesis occurs mainly in the mitochondria, but there also exists an alternative synthesis route for CDP-diacylglycerol that takes place in the endoplasmic reticulum. This second route may supplement this pathway. All membrane-localized enzymes are coloured dark green in the image. First, dihydroxyacetone phosphate (or glycerone phosphate) from glycolysis is used by the cytosolic enzyme glycerol-3-phosphate dehydrogenase [NAD(+)] to synthesize sn-glycerol 3-phosphate. Second, the mitochondrial outer membrane enzyme glycerol-3-phosphate acyltransferase esterifies an acyl-group to the sn-1 position of sn-glycerol 3-phosphate to form 1-acyl-sn-glycerol 3-phosphate (lysophosphatidic acid or LPA). Third, the enzyme 1-acyl-sn-glycerol-3-phosphate acyltransferase converts LPA into phosphatidic acid (PA or 1,2-diacyl-sn-glycerol 3-phosphate) by esterifying an acyl-group to the sn-2 position of the glycerol backbone. PA is then transferred to the inner mitochondrial membrane to continue cardiolipin synthesis. Fourth, magnesium-dependent phosphatidate cytidylyltransferase catalyzes the conversion of PA into CDP-diacylglycerol. Fifth, CDP-diacylglycerol--glycerol-3-phosphate 3-phosphatidyltransferase synthesizes phosphatidylglycerophosphate (PGP). Sixth, phosphatidylglycerophosphatase and protein-tyrosine phosphatase dephosphorylates PGP to form phosphatidylglycerol (PG). Last, cardiolipin synthase catalyzes the synthesis of cardiolipin by transferring a phosphatidyl group from a second CDP-diacylglycerol to PG. It requires a divalent metal cation cofactor.

## Proteins
Phosphatidate cytidylyltransferase (CdsA-RA, B6IDT4); BcDNA.GH07066 (mino, Q9Y137); 1-acyl-sn-glycerol-3-phosphate acyltransferase (Agpat1, Q9VYJ4); Glycerol-3-phosphate dehydrogenase [NAD(+)], cytoplasmic (Gpdh, Q9VML0); CDP-diacylglycerol--glycerol-3-phosphate 3-phosphatidyltransferase (PL D, Q9VE36); Phosphatidylglycerophosphatase and protein-tyrosine phosphatase 1 (PTPMT1, Q9VCI6); Probable cardiolipin synthase (CMP-forming) (CLS, Q9VBN4)

## Metabolites
CDP-DG(14:0/15:0); CDP-DG(20:4(8Z,11Z,14Z,17Z)/22:0); CL(14:0/15:0/20:4(8Z,11Z,14Z,17Z)/22:0); Coenzyme A; Cytidine monophosphate; Cytidine triphosphate; Dihydroxyacetone phosphate; Glycerol 3-phosphate; Hydrogen Ion; LPA(14:0/0:0); NAD; NADH; PA(14:0/15:0); PG(14:0/15:0); PGP(14:0/15:0); Pentadecanoyl-CoA; Phosphate; Pyrophosphate; Tetradecanoyl-CoA; Water

## Reactions and transport
1. NADH + Dihydroxyacetone phosphate + Hydrogen Ion => NAD + Glycerol 3-phosphate; catalysed by Glycerol-3-phosphate dehydrogenase [NAD(+)], cytoplasmic (Gpdh)
2. Tetradecanoyl-CoA + Glycerol 3-phosphate => Coenzyme A + LPA(14:0/0:0); catalysed by BcDNA.GH07066 (mino)
3. Pentadecanoyl-CoA + LPA(14:0/0:0) => Coenzyme A + PA(14:0/15:0); catalysed by 1-acyl-sn-glycerol-3-phosphate acyltransferase (Agpat1)
4. Transport: PA(14:0/15:0) [Mitochondrial Outer Membrane] => PA(14:0/15:0) [Mitochondrial Inner Membrane]
5. Cytidine triphosphate + PA(14:0/15:0) => CDP-DG(14:0/15:0) + Pyrophosphate; catalysed by Phosphatidate cytidylyltransferase (CdsA-RA); EC 2.7.7.41
6. CDP-DG(14:0/15:0) + Glycerol 3-phosphate => Cytidine monophosphate + PGP(14:0/15:0); catalysed by CDP-diacylglycerol--glycerol-3-phosphate 3-phosphatidyltransferase (PL D); EC 2.7.8.5
7. Water + PGP(14:0/15:0) => PG(14:0/15:0) + Phosphate; catalysed by Phosphatidylglycerophosphatase and protein-tyrosine phosphatase 1 (PTPMT1)
8. PG(14:0/15:0) + CDP-DG(20:4(8Z,11Z,14Z,17Z)/22:0) => Cytidine monophosphate + CL(14:0/15:0/20:4(8Z,11Z,14Z,17Z)/22:0); catalysed by Probable cardiolipin synthase (CMP-forming) (CLS)

## Linked pathways
Glycolysis via Dihydroxyacetone phosphate

## References
PMID 21676256, PMID 22409430